One subsystem of iML1515-ROS (RamanLab/minRerouting), a genome-scale metabolic model of Escherichia coli str. K-12 substr. MG1655: 8 reactions and 2 genes.
The model file names no subsystems; reactions are grouped by the subsystem or pathway that their identifiers have in BiGG, VMH, KEGG or MetaCyc, so a group may be only a fragment of its pathway.

reaction | equation | compartment | EC | gene rule | PMID
NADH hydratase | H2O + Nicotinamide adenine dinucleotide - reduced => (R)-NADHX | cytosol | - | gapA (can also be spontaneous) | -
NADHX epimerase | Adenosine 5'-(3-{5-[(2S)-5-carbamoyl-2-hydroxy-3,4-dihydropyridin-1-yl]-5-deoxy-?-D-ribofuranosyl} dihydrogen diphosphate) <=> (R)-NADHX | cytosol | - | nnr | -
NADH hydratase | H2O + Nicotinamide adenine dinucleotide - reduced => Adenosine 5'-(3-{5-[(2S)-5-carbamoyl-2-hydroxy-3,4-dihydropyridin-1-yl]-5-deoxy-?-D-ribofuranosyl} dihydrogen diphosphate) | cytosol | - | gapA (can also be spontaneous) | -
NADHX dehydratase | ADP + Adenosine 5'-(3-{5-[(2S)-5-carbamoyl-2-hydroxy-3,4-dihydropyridin-1-yl]-5-deoxy-?-D-ribofuranosyl} dihydrogen diphosphate) => AMP + H+ + Nicotinamide adenine dinucleotide - reduced + Phosphate | cytosol | - | nnr | -
NADPH hydratase | H2O + Nicotinamide adenine dinucleotide phosphate - reduced => (R)-NADPHX | cytosol | - | gapA (can also be spontaneous) | -
NADPHX epimerase | (R)-NADPHX <=> (S)-NADPHX | cytosol | - | nnr | -
NADPHX dehydratase | ADP + (S)-NADPHX => AMP + H+ + Nicotinamide adenine dinucleotide phosphate - reduced + Phosphate | cytosol | - | nnr | -
NADPH hydratase | H2O + Nicotinamide adenine dinucleotide phosphate - reduced => (S)-NADPHX | cytosol | - | gapA (can also be spontaneous) | -

Subsystem: Metabolite Repair